One subsystem of Lactobacillus rhamnosus strain 893_LRHA (Tjmoutinho/Lactobacillus), a genome-scale metabolic model of Lacticaseibacillus rhamnosus: 3 reactions and 2 genes.
The model file names no subsystems; reactions are grouped by the subsystem or pathway that their identifiers have in BiGG, VMH, KEGG or MetaCyc, so a group may be only a fragment of its pathway.

- L-Malate <=> H2O + Fumarate in the cytosol. (S)-malate hydro-lyase (fumarate-forming) (EC 4.2.1.2), encoded by 47715__SBML_DOTqSBML_DOT__peg_._2960.
- Lipoamide + 3-Carboxy-1-hydroxypropyl-ThPP <=> TPP + S-Succinyldihydrolipoamide in the cytosol. 3-Carboxy-1-hydroxypropyl-ThPP:lipoamde (EC 1.2.4.2), encoded by 47715__SBML_DOTqSBML_DOT__peg_._2116.
- 2-Oxoglutarate + TPP + H+ => CO2 + 3-Carboxy-1-hydroxypropyl-ThPP in the cytosol. 2-Oxoglutarate:Thiamin diphosphate 2-oxidoreductase(decarboxylating (EC 1.2.4.2), encoded by 47715__SBML_DOTqSBML_DOT__peg_._2116.

Subsystem: Citrate cycle (TCA cycle)